Bdivergens1802A (maureencarey/paradigm): genome-scale metabolic model of an organism or community that the file does not name
File gf_no_ortho_Bdivergens1802A.xml in the GitHub repository maureencarey/paradigm.

The model has 1201 reactions, 1121 metabolites and 398 genes. Metabolites by compartment: cytoplasm 968, extracellular 153.
The model file names no subsystems; reactions are grouped by the subsystem or pathway that their identifiers have in BiGG, VMH, KEGG or MetaCyc, so a group may be only a fragment of its pathway.

Subsystems (reactions, genes):
- Exchange and demand reactions: 153, 0
- Glycerophospholipid metabolism: 74, 21
- Cofactor and Prosthetic Group Biosynthesis: 68, 60
- Nucleotide Salvage Pathway: 67, 37
- Transport, extracellular: 59, 6
- Glycerolipid metabolism: 54, 5
- Transport, Inner Membrane: 44, 8
- Transport: 40, 14
- Cell Envelope Biosynthesis: 37, 8
- Glycolysis / Gluconeogenesis: 30, 27
- Fatty Acid Metabolism: 29, 6
- Alternate Carbon Metabolism: 26, 23
- tRNA charging: 21, 38
- Oxidative Phosphorylation: 20, 25
- Purine and Pyrimidine Biosynthesis: 19, 21
- Fatty acid synthesis: 19, 2
- Reactions with no subsystem: 18, 6
- Citric Acid Cycle: 14, 15
- Phospholipid Biosynthesis: 12, 11
- Lipids: 12, 4
- Membrane Lipid Metabolism: 11, 2
- Valine, leucine and isoleucine degradation: 11, 6
- Cysteine Metabolism: 11, 12
- N-Glycan biosynthesis: 11, 7
- Peptide metabolism: 11, 0
- Methionine Metabolism: 10, 7
- Pentose phosphate pathway: 10, 8
- Pyruvate metabolism: 10, 6
- Purine metabolism: 10, 6
- Fatty acid biosynthesis: 9, 3
- Lipopolysaccharide Biosynthesis / Recycling: 8, 6
- Fatty acid activation: 8, 3
- Quinone Biosynthesis: 8, 7
- Glutamate metabolism: 7, 7
- Fatty acid elongation: 7, 2
- Arginine and proline metabolism: 6, 6
- Tyrosine, Tryptophan, and Phenylalanine Metabolism: 6, 3
- Glycine, serine and threonine metabolism: 6, 6
- Energy Metabolism: 6, 4
- Nucleotides: 6, 9
- Alanine and Aspartate Metabolism: 5, 4
- Anaplerotic Reactions: 5, 3
- Inositol phosphate metabolism: 5, 9
- Sterol Metabolism: 5, 1
- TCA cycle: 5, 6
- Nitrogen metabolism: 5, 3
- Selenoamino acid metabolism: 5, 3
- Folate biosynthesis: 5, 2
- Porphyrin and chlorophyll metabolism: 5, 7
- Retinol metabolism: 5, 1
- Folate Metabolism: 4, 3
- Vitamins & Cofactor Biosynthesis: 4, 1
- Glycine and Serine Metabolism: 4, 1
- Pyrimidine metabolism: 4, 4
- One carbon pool by folate: 4, 4
- Biosynthesis of steroids: 4, 4
- Fatty acid oxidation: 4, 1
- Aromatic Compounds Degradation, Toluene Pathway: 3, 1
- Polyprenyl Metabolism: 3, 2
- Drug metabolism - other enzymes: 3, 3
- Cholesterol metabolism: 3, 2
- Fructose and mannose metabolism: 3, 5
- Starch and sucrose metabolism: 3, 2
- Aromatic Compounds Degradation, B Ketoadipate pathway: 3, 1
- Lysine metabolism: 3, 3
- Respiratory chain: 3, 1
- Photosynthesis: 3, 2
- Glutathione metabolism: 3, 0
- Glycolysis / Gluconeogenesis;Carbon fixation: 3, 2
- Valine, leucine, and isoleucine metabolism: 2, 2
- Biomass and maintenance functions: 2, 10
- Aminosugars metabolism: 2, 2
- Histidine metabolism: 2, 2
- Teichoic acid biosynthesis: 2, 2
- Gluconeogenesis: 2, 3
- Redox Metabolism: 2, 1
- Lipid & Cell Wall Metabolism: 2, 1
- Pantothenate and CoA biosynthesis: 2, 3
- Fatty Acid Degradation: 2, 3
- Membrane bioenergetics: 2, 2
- Other Amino Acid Metabolism: 2, 2
- Methylglyoxal Metabolism: 2, 2
- Phospholipid Metabolism: 2, 1
- Butanoate metabolism: 2, 3
- Carbohydrates and related molecules: 2, 2
- Sphingolipid metabolism: 2, 1
- Drug metabolism - cytochrome P450: 2, 2
- Transport, thylakoid lumen: 2, 1
- Fatty acid elongation in mitochondria: 2, 1
- Carbon fixation: 2, 3
- Inorganic Ion Transport and Metabolism: 2, 2
- Vitamin B6 metabolism: 2, 0
- Ubiquinone Biosynthesis: 1, 1
- Cofactor recycling: 1, 1
- Amino acid metabolism: Proline and Arginine metabolism: 1, 1
- Benzoate degradation: 1, 1
- ROS Detoxification: 1, 2
- Cofactor and Prosthetic Group Metabolism: 1, 3
- Riboflavin metabolism: 1, 1
- Pyruvate Met: 1, 1
- Phenylalanine metabolism: 1, 1
- Nitrite metabolism: 1, 1
- Transport of unknown mechanism: 1, 1
- Terpenoid backbone biosynthesis: 1, 1
- Alanine, aspartate and glutamate metabolism: 1, 1
- Pyruvate metabolism;Glyoxylate metabolism: 1, 1
- Nucleotide Metabolism: 1, 1
- Lipid Metabolism: 1, 1
- Translation: 1, 1
- Central Metabolism: 1, 1
- Thiamin Biosynthesis: 1, 1
- Aromatic Compound degradation: 1, 1
- Biosynthesis of unsaturated fatty acids: 1, 1
- Cofactor biosynthesis: Riboflavin biosynthesis: 1, 1
- Alternate Carbon, Butanediol Metabolism: 1, 2
- Vitamins and Cofactor Biosynthesis: 1, 7
- Tetrahydrobiopterin: 1, 1
- Peptidoglycan Metabolism: 1, 2
- Urea cycle/amino group metabolism: 1, 2
- Coenzymes and prosthetic groups: 1, 1
- Aromatic Acid Breakdown: 1, 1
- CoA Catabolism: 1, 3
- NAD Metabolism: 1, 1
- Sulfite metabolism: 1, 1
- Citrate cycle (TCA cycle): 1, 2
- Phosphoglycerolipid metabolism: 1, 0
- Secondary transporters: 1, 0
- Channel-type facilitator: 1, 0
- FUM transport: 1, 0
- Transport, ABC system: 1, 1
- Starch metabolism: 1, 2
- tRNA Metabolism: 1, 1
- Phenylalanine, tyrosine and tryptophan biosynthesis: 1, 1
- Pyruvate metabolism;CO2 fixation: 1, 1
- C5-Branched dibasic acid metabolism: 1, 1
- Carotenoid biosynthesis: 1, 1
- TCA cycle;CO2 fixation: 1, 2
- Intracellular demand: 1, 0
- Glucan Metabolism: 1, 0
- Pyridoxine Metabolism: 1, 0
- Phosphate and sulfur: 1, 0
- Amino acid metabolism: Cysteine and Methionine metabolism: 1, 0
- Amino acid metabolism: Histidine metabolism: 1, 0
- Nucleotides and nucleic acids: 1, 0
- Transport, mitochondria: 1, 0

Biomass reaction generic_biomass: 0.1364 L-Alanine + 0.1349 L-Arginine + 0.6245 L-Asparagine + 0.2994 L-Aspartate + 60.01 ATP + 0.0674 L-Cysteine + 0.1353 L-Glutamine + 0.3505 L-Glutamate + 0.1827 Glycine + 0.1063 L-Histidine + 0.3566 L-Isoleucine + 0.3405 L-Leucine + 0.5124 L-Lysine + 0.1019 L-Methionine + 0.1823 L-Phenylalanine + 0.1085 L-Proline + 0.3055 L-Serine + 0.2045 L-Threonine + 0.02095 L-Tryptophan + 0.1379 L-Tyrosine + 0.203 L-Valine => 59.81 ADP + biomass + 59.81 H+ + 59.806 Phosphate

Biomass reaction protein aggregate reaction for biomass: 0.1364 L-Alanyl-tRNA(Ala) + 0.1349 L-Arginyl-tRNA(Arg) + 0.6245 L-Asparaginyl-tRNA(Asn) + 0.2994 L-Aspartyl-tRNA(Asp) + 0.0674 L-Cysteinyl-tRNA(Cys) + 0.1 N Formylmethionyl tRNA + 0.1353 L-Glutaminyl-tRNA(Gln) + 0.3505 L-Glutamyl-tRNA(Glu) + 0.1827 Glycyl-tRNA(Gly) + 0.1063 L-Histidyl-tRNA(His) + 0.3566 L-Isoleucyl-tRNA(Ile) + 0.3405 L-Leucyl-tRNA(Leu) + 0.5124 L-Lysine-tRNA (Lys) + 0.1019 L-Methionyl-tRNA (Met) + 0.1823 L-Phenylalanyl-tRNA(Phe) + 0.1085 L-Prolyl-tRNA(Pro) + 0.3055 L-Seryl-tRNA(Ser) + 0.2045 L-Threonyl-tRNA(Thr) + 0.02095 L-Tryptophanyl-tRNA(Trp) + 0.1379 L-Tyrosyl-tRNA(Tyr) + 0.203 L-Valyl-tRNA(Val) => protein